EMBL GEMs Massilibacterium senegalense mt8: Membrane bioenergetics
Organism: Massilibacterium senegalense mt8
3 reactions and 5 genes.
The model file names no subsystems; reactions are grouped by the subsystem or pathway that their identifiers have in BiGG, VMH, KEGG or MetaCyc, so a group may be only a fragment of its pathway.

1. FMN reductase  NADPH dependent (FMNRy)
   FMN + H+ + Nicotinamide adenine dinucleotide phosphate - reduced => Nicotinamide adenine dinucleotide phosphate + Flavin mononucleotide reduced  (cytosol)
   Genes: WP_062198607.1

2. Menaquinol oxidase  71 protons (CYTB_B2)
   2 H+ [cytosol] + 0.5 O2 [cytosol] + Menaquinol 7 [cytosol] => H2O [cytosol] + 2 H+ [extracellular space] + Menaquinone 7 [cytosol]
   Genes: WP_062198031.1 and WP_062198032.1

3. NADH dehydrogenase  Menaquinone 7  no proton (NADH4)
   H+ + Nicotinamide adenine dinucleotide - reduced + Menaquinone 7 => Nicotinamide adenine dinucleotide + Menaquinol 7  (cytosol)
   Genes: WP_062199499.1 or WP_062201308.1

Genes: WP_062198031.1, WP_062198032.1, WP_062198607.1, WP_062199499.1, WP_062201308.1